One subsystem of R_bromii_L263 (cumbof/muODE), a genome-scale metabolic model of an organism or community that the file does not name: 8 reactions and 6 genes.

- H2O + 2 ATP + L-Glutamine + H2CO3 -> Phosphate + 2 H+ + 2 ADP + L-Glutamate + Carbamoylphosphate in the cytosol. hydrogen-carbonate:L-glutamine amido-ligase (ADP-forming, carbamate-phosphorylating) (EC 6.3.5.5), encoded by NZ_DS480316_1_22 and NZ_DS480316_1_23.
- Carbamoylphosphate + L-Aspartate <-> Phosphate + H+ + N-Carbamoyl-L-aspartate in the cytosol. Carbamoyl-phosphate:L-aspartate carbamoyltransferase (EC 2.1.3.2), encoded by NZ_DS480312_1_471.
- H2O + S-Dihydroorotate <-> H+ + N-Carbamoyl-L-aspartate in the cytosol. (S)-Dihydroorotate amidohydrolase (EC 3.5.2.3), encoded by NZ_DS480326_1_60.
- 2 ATP + NH3 + H2CO3 -> Phosphate + 2 H+ + 2 ADP + Carbamoylphosphate in the cytosol. rxn07456 (EC 6.3.5.5), encoded by NZ_DS480316_1_22 and NZ_DS480316_1_23.
- S-Dihydroorotate + Ubiquinone-8 -> Orotate + Ubiquinol-8 in the cytosol. (S)-dihydroorotate:quinone oxidoreductase (EC 1.3.98.1), no gene assigned.
- PRPP + Orotate -> PPi + H+ + Orotidylic acid in the cytosol. Orotidine-5'-phosphate:diphosphate phospho-alpha-D-ribosyl-transferase (EC 2.4.2.10), encoded by NZ_DS480313_1_54.
- H+ + Orotidylic acid -> CO2 + UMP in the cytosol. orotidine-5'-phosphate carboxy-lyase (UMP-forming) (EC 4.1.1.23), encoded by NZ_DS480313_1_47.
- PRPP + 5-FU -> PPi + 5-Fluorouridine monophosphate in the cytosol. 5-fluorouridine monophosphate:diphosphate phospho-alpha-D-ribosyl-transferase (EC 2.4.2.10), encoded by NZ_DS480313_1_54.

Genes: NZ_DS480316_1_22, NZ_DS480316_1_23, NZ_DS480313_1_47, NZ_DS480312_1_471, NZ_DS480313_1_54, NZ_DS480326_1_60

Subsystem: UMP biosynthesis I